# Pentose and glucuronate interconversions - Streptococcus pyogenes MGAS2096 (serotype M12)
KEGG pathway spj00040
Organism: Streptococcus pyogenes MGAS2096 (serotype M12) (Prokaryotes > Bacteria > Bacilli > Streptococcus)
Derived from the reference map by orthology, which does not show that the pathway is active here.
Class: Metabolism > Carbohydrate metabolism

## Reactions
  UDP-glucose <=> UDP-glucuronate. UDP-glucose + H2O + 2 NAD+ <=> UDP-glucuronate + 2 NADH + 2 H+ (R00286, EC 1.1.1.22). Catalysed by UDPglucose 6-dehydrogenase: hasB (MGAS2096_Spy1883), MGAS2096_Spy0468.
  D-Glucose 1-phosphate => UDP-glucose. UTP + D-Glucose 1-phosphate <=> Diphosphate + UDP-glucose (R00289, EC 2.7.7.9). Catalysed by UTP--glucose-1-phosphate uridylyltransferase: hasC (MGAS2096_Spy1884), hasC2 (MGAS2096_Spy0205).
  3-Dehydro-L-gulonate 6-phosphate => L-Xylulose 5-phosphate. 3-Dehydro-L-gulonate 6-phosphate + H+ <=> L-Xylulose 5-phosphate + CO2 (R07125, EC 4.1.1.85). Catalysed by 3-dehydro-L-gulonate-6-phosphate decarboxylase: MGAS2096_Spy0159.
  D-Ribulose 5-phosphate <=> D-Xylulose 5-phosphate (R01529, EC 5.1.3.1). Catalysed by ribulose-phosphate 3-epimerase: rpe (MGAS2096_Spy0242).
  L-Ribulose 5-phosphate <=> L-Xylulose 5-phosphate (R03244, EC 5.1.3.22). Catalysed by L-ribulose-5-phosphate 3-epimerase: MGAS2096_Spy0160.
  L-Ribulose 5-phosphate <=> D-Xylulose 5-phosphate (R05850, EC 5.1.3.4). Catalysed by L-ribulose-5-phosphate 4-epimerase: araD (MGAS2096_Spy0161).
